One subsystem of SRR9274852.asm1 (Gibbons-Lab/2021_microbiome_course_data), a genome-scale metabolic model of an organism or community that the file does not name: 13 reactions and 18 genes.
The model file names no subsystems; reactions are grouped by the subsystem or pathway that their identifiers have in BiGG, VMH, KEGG or MetaCyc, so a group may be only a fragment of its pathway.

reaction | equation | compartment | EC | gene rule | PMID
ATP synthase (four protons for one ATP) (periplasm) | ADP [cytosol] + 4 H+ [periplasm] + Phosphate [cytosol] ⇌ ATP [cytosol] + H2O [cytosol] + 3 H+ [cytosol] | several | 3.6.3.14 | (k141_16_101 and k141_16_102 and k141_16_103) or (k141_16_101 and k141_16_103 and k141_16_97) or (k141_16_101 and k141_16_102 and k141_16_103 and k141_16_97) | -
Calcium transport via ABC system | ATP [cytosol] + Calcium [extracellular space] + H2O [cytosol] → ADP [cytosol] + Calcium [cytosol] + H+ [cytosol] + Phosphate [cytosol] | several | 3.6.3.8 | k141_24_59 or k141_41_234 | -
Cytochrome oxidase bd (menaquinol-8: 2 protons) (periplasm) | 2 H+ [cytosol] + Menaquinol 8 [cytosol] + 0.5 O2 [cytosol] → H2O [cytosol] + 2 H+ [periplasm] + Menaquinone 8 [cytosol] | several | - | k141_14_16 and k141_2_60 | -
NADH dehydrogenase (ubiquinone-8 ) | H+ + NADH + Ubiquinone-8 → NAD+ + Ubiquinol-8 | cytosol | - | k141_23_23 | -
NADPH Quinone Reductase (Ubiquinone-8) | H+ + NADPH + Ubiquinone-8 → NADP+ + Ubiquinol-8 | cytosol | - | k141_23_23 | -
NAD transhydrogenase | NAD+ + NADPH → NADH + NADP+ | cytosol | 1.6.1.1, 1.6.1.2, 1.6.1.3 | k141_34_78 or (k141_34_78 and k141_34_80) or (k141_34_78 and k141_34_79 and k141_34_80) | -
Polyphosphate kinase | ATP + Phosphate → ADP + Diphosphate | cytosol | - | k141_23_108 or k141_28_31 | -
Polyphosphate kinase | ATP + Diphosphate → ADP + Inorganic triphosphate | cytosol | - | k141_23_108 or k141_28_31 | -
Succinate dehyrdogenase | FADH2 + Ubiquinone-8 → FAD + Ubiquinol-8 | cytosol | - | k141_25_27 | -
Succinate dehydrogenase (irreversible) | Ubiquinone-8 + Succinate → Fumarate + Ubiquinol-8 | cytosol | - | k141_25_27 | -
Tetrathionate Dehydrogenase ubiquinone 8  periplasm | Ubiquinol-8 [cytosol] + Tetrathionate [periplasm] → 2 H+ [periplasm] + Ubiquinone-8 [cytosol] + 2 Thiosulfate [periplasm] | several | - | - | -
NAD(P) transhydrogenase (periplasm) | 2 H+ [periplasm] + NADH [cytosol] + NADP+ [cytosol] → 2 H+ [cytosol] + NAD+ [cytosol] + NADPH [cytosol] | several | 1.6.1.1 | k141_34_78 and k141_34_80 | -
Thioredoxin reductase (NADPH) | H+ + NADPH + Oxidized thioredoxin → NADP+ + Reduced thioredoxin | cytosol | 1.6.4.5, 1.8.1.9 | k141_27_45 or k141_41_173 or k141_41_205 or (k141_27_45 and k141_41_205) | -

Genes: k141_16_101, k141_16_102, k141_16_103, k141_16_97, k141_24_59, k141_41_234, k141_14_16, k141_2_60, k141_23_23, k141_34_78, k141_34_80, k141_34_79, k141_23_108, k141_28_31, k141_25_27, k141_27_45, k141_41_173, k141_41_205

Subsystem: Oxidative Phosphorylation